Glyoxylate and dicarboxylate metabolism in Campylobacter concisus 13826
Subsystem of AGORA 1.03 Campylobacter concisus 13826, a genome-scale metabolic model of Campylobacter concisus 13826. It holds 3 reactions and 7 genes.

reaction | equation | compartment | EC | gene rule | PMID
FDH: Formate Dehydrogenase | Formate + Nicotinamide adenine dinucleotide -> carbon dioxide + Nicotinamide adenine dinucleotide - reduced | cytosol | 1.2.1.2 | 6666666.58931.peg.1899 or 6666666.58931.peg.1686 | -
PGLYCP: Phosphoglycolate Phosphatase | 2-phosphonatoglycolate(3-) + Water -> glycolate + hydrogenphosphate | cytosol | 3.1.3.18 | 6666666.58931.peg.328 | -
TARTD: L(+)-tartrate dehydratase | L-tartrate -> Water + Oxaloacetate | cytosol | 4.2.1.32 | (6666666.58931.peg.1908 or 6666666.58931.peg.475) or (6666666.58931.peg.474 or 6666666.58931.peg.1909) | -